inosine-5'-phosphate biosynthesis I in an organism or community that the file does not name
Subsystem of SGB_021 (petemeng/metagenomics-best-practices), a genome-scale metabolic model of an organism or community that the file does not name. It holds 8 reactions and 5 genes.

1. N6-(1,2-dicarboxyethyl)AMP AMP-lyase (fumarate-forming), EC 4.3.2.2
   Adenylosuccinate <-> AMP + Fumarate  (cytosol)
   Genes: SGB_021__k141_12032_1

2. 1-(5'-Phosphoribosyl)-5-amino-4-(N-succinocarboxamide)-imidazole AMP-lyase, EC 4.3.2.2
   SAICAR <-> H+ + Fumarate + AICAR  (cytosol)
   Genes: SGB_021__k141_12032_1

3. 10-Formyltetrahydrofolate:5'-phosphoribosyl-5-amino-4-imidazolecarboxamide formyltransferase, EC 2.1.2.3
   10-Formyltetrahydrofolate + AICAR <-> Tetrahydrofolate + FAICAR  (cytosol)
   Genes: SGB_021__k141_15406_10

4. IMP 1,2-hydrolase (decyclizing), EC 3.5.4.10
   H2O + IMP <-> FAICAR  (cytosol)
   Genes: SGB_021__k141_15406_10

5. 5-amino-1-(5-phospho-D-ribosyl)imidazole:carbon-dioxide ligase (ADP-forming), EC 6.3.4.18
   ATP + H2CO3 + AIR -> Phosphate + H+ + ADP + 5-phosphoribosyl-5-carboxyaminoimidazole  (cytosol)
   Genes: SGB_021__k141_35730_1

6. NCAIR synthetase and NCAIR mutase, EC 6.3.4.18
   ATP + H2CO3 + AIR -> Phosphate + H+ + ADP + 5'-Phosphoribosyl-4-carboxy-5-aminoimidazole  (cytosol)
   Genes: SGB_021__k141_35730_1 or SGB_021__k141_40176_19

7. 1-(5-Phosphoribosyl)-5-amino-4-carboxyimidazole:L-aspartate ligase (ADP-forming), EC 6.3.2.6
   ATP + L-Aspartate + 5'-Phosphoribosyl-4-carboxy-5-aminoimidazole -> Phosphate + H+ + ADP + SAICAR  (cytosol)
   Genes: SGB_021__k141_16343_3

8. phosphoribosylaminoimidazole carboxylase (ATP-dependent), EC 6.3.4.18
   H2O + CO2 + ATP + AIR -> Phosphate + 2 H+ + ADP + 5'-Phosphoribosyl-4-carboxy-5-aminoimidazole  (cytosol)
   Genes: SGB_021__k141_35730_1